One subsystem of Bacteroides_SEED_model (itsamit/Type-2-diabetes), a genome-scale metabolic model of an organism or community that the file does not name: 4 reactions and 3 genes.
The model file names no subsystems; reactions are grouped by the subsystem or pathway that their identifiers have in BiGG, VMH, KEGG or MetaCyc, so a group may be only a fragment of its pathway.

- L-Glutamate ⇌ D-Glutamate in the cytosol_0. glutamate racemase (EC 5.1.1.3), encoded by fig|6666666.865181.peg.1759 or fig|6666666.865181.peg.3110.
- D-Glutamate ⇌ H2O + 5-Oxo-D-proline in the cytosol_0. D glutamate hydro lyase cyclizing 5 oxo D proline forming (EC 4.2.1.48), encoded by fig|6666666.865181.peg.1067.
- UDP-N-acetylmuramoyl-L-alanine + ATP + D-Glutamate → UDP-N-acetylmuramoyl-L-alanyl-D-glutamate + Phosphate + H+ + ADP in the cytosol_0. UDP-N-acetylmuramoyl-L-alanine:D-glutamate ligase(ADP-forming) (EC 6.3.2.9), encoded by unknown gene.
- L-Alanine + UDP-MurNAc + ATP → H+ + ADP + UDP-N-acetylmuramoyl-L-alanine + Phosphate in the cytosol_0. UDP-N-acetylmuramate:L-alanine ligase (ADP-forming) (EC 6.3.2.8), encoded by unknown gene.

Genes: fig|6666666.865181.peg.1067, fig|6666666.865181.peg.1759, fig|6666666.865181.peg.3110

Subsystem: D-Glutamine and D-glutamate metabolism